Gut microbiome atlas model msp_0414: Butanoate metabolism
Organism: Duodenibacillus massiliensis (metagenomic species pangenome msp_0414)
7 reactions.
The model file names no subsystems; reactions are grouped by the subsystem or pathway that their identifiers have in BiGG, VMH, KEGG or MetaCyc, so a group may be only a fragment of its pathway.

- NADH + H+ + DTYL -> NAD + ACTN in the cytosol. Acetoin:NAD+ oxidoreductase (EC 1.1.1.5, 1.1.1.4), no gene assigned.
- NADH + H+ + Butanal -> NAD + n-Butanol in the cytosol. rxn02527 (EC 1.1.1.-), no gene assigned.
- NADPH + H+ + Butanal <-> NADP + n-Butanol in the cytosol. rxn02528 (EC 1.1.1.-), no gene assigned.
- H2O + Glutaconyl-1-CoA <-> 2-Hydroxyglutaryl-CoA in the cytosol. rxn02768 (EC 4.2.1.-), no gene assigned.
- Acetyl-CoA + 2-Hydroxyglutarate <-> Acetate + 2-Hydroxyglutaryl-CoA in the cytosol. (E)-Glutaconate CoA-transferase (EC 2.8.3.12), no gene assigned.
- Acetate + Butyryl-CoA -> Acetyl-CoA + Butyrate in the cytosol. Butanoyl-CoA:acetate CoA-transferase (EC 2.8.3.8), no gene assigned.
- H2O + NAD + 3-Butyn-1-al -> NADH + 2 H+ + 3-Butynoate in the cytosol. 3-Butyn-1-al:NAD+ oxidoreductase (EC 1.2.1.3), no gene assigned.